# One carbon pool by folate - Stenotrophomonas sp. Pemsol
KEGG pathway steo00670
Organism: Stenotrophomonas sp. Pemsol (Prokaryotes > Bacteria > other Gammaproteobacteria > Stenotrophomonas)
Projected from a reference pathway through KEGG orthologs, so not all of it need apply to this organism.
Only part of this genome's gene assignments is listed here.
Class: Metabolism > Metabolism of cofactors and vitamins

[Methionine degradation (module M00035, complete in this genome)]
Step 1: L-Methionine => S-Adenosyl-L-methionine. Orthophosphate + Diphosphate + S-Adenosyl-L-methionine <=> ATP + L-Methionine + H2O (R00177, EC 2.5.1.6). Catalysed by S-adenosylmethionine synthetase: PEM_01725.
Step 2: S-Adenosyl-L-methionine => S-Adenosyl-L-homocysteine. S-Adenosyl-L-methionine + DNA cytosine <=> S-Adenosyl-L-homocysteine + 5-Methylcytosine in DNA (R04858, EC 2.1.1.37). Catalysed by DNA (cytosine-5)-methyltransferase 1: PEM_00380.
Step 3: S-Adenosyl-L-homocysteine => L-Homocysteine. S-Adenosyl-L-homocysteine + H2O <=> Adenosine + L-Homocysteine (R00192, EC 3.13.2.1). Catalysed by adenosylhomocysteinase: PEM_01705.
Step 4: L-Serine + L-Homocysteine => L-Cystathionine. L-Serine + L-Homocysteine <=> L-Cystathionine + H2O (R01290, EC 4.2.1.22). Catalysed by cystathionine beta-synthase: PEM_00980.

[Betaine biosynthesis, choline => betaine (module M00555, complete in this genome)]
Step 1: Choline => Betaine aldehyde. Choline + Acceptor <=> Betaine aldehyde + Reduced acceptor (R01025, EC 1.1.99.1). Catalysed by choline dehydrogenase: betA (PEM_07570).
Step 2: Betaine aldehyde => Betaine. Betaine aldehyde + NAD+ + H2O <=> Betaine + NADH + 2 H+ (R02565, EC 1.2.1.8). Catalysed by betaine-aldehyde dehydrogenase: PEM_07575. Alternatively: Betaine aldehyde + NADP+ + H2O <=> Betaine + NADPH + 2 H+ (R02566, EC 1.2.1.8). Catalysed by betaine-aldehyde dehydrogenase: PEM_07575.

[C1-unit interconversion, prokaryotes (module M00140, partly present)]
Step 1: Tetrahydrofolate <=> 5,10-Methylenetetrahydrofolate. 5,10-Methylenetetrahydrofolate + Glycine + H2O <=> Tetrahydrofolate + L-Serine (R00945, EC 2.1.2.1). Catalysed by glycine hydroxymethyltransferase: glyA (PEM_01390).
Step 2: 5,10-Methylenetetrahydrofolate <=> 5,10-Methenyltetrahydrofolate. 5,10-Methylenetetrahydrofolate + NADP+ <=> 5,10-Methenyltetrahydrofolate + NADPH (R01220, EC 1.5.1.5). Catalysed by methylenetetrahydrofolate dehydrogenase (NADP+) / methenyltetrahydrofolate cyclohydrolase: PEM_06875.
Step 3: 5,10-Methenyltetrahydrofolate <=> 10-Formyltetrahydrofolate. 5,10-Methenyltetrahydrofolate + H2O <=> 10-Formyltetrahydrofolate + H+ (R01655, EC 3.5.4.9). Catalysed by methylenetetrahydrofolate dehydrogenase (NADP+) / methenyltetrahydrofolate cyclohydrolase: PEM_06875.
Step 4: 10-Formyltetrahydrofolate <=> Tetrahydrofolate. Reaction R00943.

[Further reactions]
* L-Cystathionine => L-Cysteine. L-Cystathionine + H2O <=> L-Cysteine + Ammonia + 2-Oxobutanoate (R01001, EC 4.4.1.1). Catalysed by cystathionine gamma-lyase: PEM_00985.
* Tetrahydrofolate <=> 5,10-Methylenetetrahydrofolate. [Protein]-S8-aminomethyldihydrolipoyllysine + Tetrahydrofolate <=> Dihydrolipoylprotein + 5,10-Methylenetetrahydrofolate + Ammonia (R04125, EC 2.1.2.10). Catalysed by glycine cleavage system T protein (aminomethyltransferase): gcvT (PEM_12805).
* 5,10-Methylenetetrahydrofolate <=> Dihydrofolate. dUMP + 5,10-Methylenetetrahydrofolate <=> Dihydrofolate + dTMP (R02101, EC 2.1.1.45). Catalysed by thymidylate synthase: PEM_01875.
* Dihydrofolate <=> Tetrahydrofolate. Tetrahydrofolate + NAD+ <=> Dihydrofolate + NADH + H+ (R00936, EC 1.5.1.3). Catalysed by dihydrofolate reductase: PEM_01880.
* Dihydrofolate <=> Tetrahydrofolate. Tetrahydrofolate + NADP+ <=> Dihydrofolate + NADPH + H+ (R00939, EC 1.5.1.3). Catalysed by dihydrofolate reductase: PEM_01880.
* 5,10-Methylenetetrahydrofolate => 5-Methyltetrahydrofolate. 5-Methyltetrahydrofolate + NAD+ <=> 5,10-Methylenetetrahydrofolate + NADH + H+ (R07168, EC 1.5.1.54). Catalysed by methylenetetrahydrofolate reductase (NADH): metF (PEM_01670), PEM_08690.
* 5,10-Methenyltetrahydrofolate => Folinic acid. Folinic acid <=> 5,10-Methenyltetrahydrofolate + H2O (R02300, EC 2.1.2.10). Catalysed by glycine cleavage system T protein (aminomethyltransferase): gcvT.
* Folinic acid => 5,10-Methenyltetrahydrofolate. ATP + Folinic acid + H+ <=> ADP + Orthophosphate + 5,10-Methenyltetrahydrofolate (R02301, EC 6.3.3.2). Catalysed by 5-formyltetrahydrofolate cyclo-ligase: PEM_13985.
* 5,10-Methenyltetrahydrofolate => Tetrahydrofolate. 5'-Phosphoribosylglycinamide + 5,10-Methenyltetrahydrofolate + H2O <=> 5'-Phosphoribosyl-N-formylglycinamide + Tetrahydrofolate (R04326, EC 2.1.2.2). Catalysed by phosphoribosylglycinamide formyltransferase 1: PEM_03320.
* 10-Formyltetrahydrofolate => Tetrahydrofolate. 10-Formyltetrahydrofolate + H2O <=> Formate + Tetrahydrofolate (R00944, EC 3.5.1.10). Catalysed by formyltetrahydrofolate deformylase: purU (PEM_19580).
* 10-Formyltetrahydrofolate <=> Tetrahydrofolate. 10-Formyltetrahydrofolate + 5'-Phosphoribosylglycinamide <=> Tetrahydrofolate + 5'-Phosphoribosyl-N-formylglycinamide (R04325, EC 2.1.2.2). Catalysed by phosphoribosylglycinamide formyltransferase 1: PEM_03320.
* 10-Formyltetrahydrofolate <=> Tetrahydrofolate. 10-Formyltetrahydrofolate + 1-(5'-Phosphoribosyl)-5-amino-4-imidazolecarboxamide <=> Tetrahydrofolate + 1-(5'-Phosphoribosyl)-5-formamido-4-imidazolecarboxamide (R04560, EC 2.1.2.3). Catalysed by phosphoribosylaminoimidazolecarboxamide formyltransferase / IMP cyclohydrolase: purH (PEM_15780).
* Folate => Tetrahydrofolate. Tetrahydrofolate + 2 NAD+ <=> Folate + 2 NADH + 2 H+ (R00937, EC 1.5.1.3). Catalysed by dihydrofolate reductase: PEM_01880.
* Folate => Tetrahydrofolate. Tetrahydrofolate + 2 NADP+ <=> Folate + 2 NADPH + 2 H+ (R00940, EC 1.5.1.3). Catalysed by dihydrofolate reductase: PEM_01880.
* Folate <=> Dihydrofolate. Dihydrofolate + NAD+ <=> Folate + NADH + H+ (R02235, EC 1.5.1.3). Catalysed by dihydrofolate reductase: PEM_01880.
* Folate <=> Dihydrofolate. Dihydrofolate + NADP+ <=> Folate + NADPH + H+ (R02236, EC 1.5.1.3). Catalysed by dihydrofolate reductase: PEM_01880.

[Other genes on the map]
* PEM_12430: glycine cleavage system P protein (glycine dehydrogenase) [K00281; EC 1.4.4.2]
* lpdA (PEM_11185): dihydrolipoyl dehydrogenase [K00382; EC 1.8.1.4]
* lpdA (PEM_15165): dihydrolipoyl dehydrogenase [K00382; EC 1.8.1.4]
* gcvH (PEM_12800): glycine cleavage system H protein [K02437]

[Modules complete in this genome]
* Tetrahydrofolate biosynthesis, GTP => THF (M00126)
* Methionine degradation (M00035)
* Cysteine biosynthesis, homocysteine + serine => cysteine (M00338)
* Betaine biosynthesis, choline => betaine (M00555)
* Glycine cleavage system (M00621)
